One subsystem of EMBL GEMs Catenibacterium mitsuokai DSM 15897, a genome-scale metabolic model of Catenibacterium mitsuokai DSM 15897: 7 reactions and 8 genes.
The model file names no subsystems; reactions are grouped by the subsystem or pathway that their identifiers have in BiGG, VMH, KEGG or MetaCyc, so a group may be only a fragment of its pathway.

reaction | equation | compartment | EC | gene rule | PMID
D-serine dehydrogenase | NADP+ + D-Serine <=> 2-Aminomalonate semialdehyde + H+ + NADPH | cytosol | - | NQ499_RS00430 [WP_006505533_1] | -
L-serine dehydrogenase | NADP+ + L-Serine <=> 2-Aminomalonate semialdehyde + H+ + NADPH | cytosol | 1.1.1.276 | NQ499_RS00430 [WP_006505533_1] | -
Phosphoglycerate dehydrogenase | 3-Phospho-D-glycerate + NAD+ => 3-Phosphohydroxypyruvate + H+ + NADH | cytosol | 1.1.1.95 | NQ499_RS12820 [WP_006507039_1] | -
Phosphoserine transaminase | 3-Phosphohydroxypyruvate + L-Glutamate => 2-Oxoglutarate + O-Phospho-L-serine | cytosol | 2.6.1.52 | serC [WP_006507040_1] | -
Phosphoserine phosphatase (L-serine) | H2O + O-Phospho-L-serine => Phosphate + L-Serine | cytosol | 3.1.3.3 | NQ499_RS10755 [WP_006506091_1] or WP_006506647.1 | -
Glycine hydroxymethyltransferase, reversible | L-Serine + 5,6,7,8-Tetrahydrofolate <=> Glycine + H2O + 5,10-Methylenetetrahydrofolate | cytosol | 2.1.2.1 | NQ499_RS13395 [WP_006506956_1] | -
L-serine deaminase | L-Serine => Ammonium + Pyruvate | cytosol | 4.3.1.19 | ilvA [WP_006504824_1] or NQ499_RS10630 [WP_006507177_1] | -

Subsystem: Glycine and Serine Metabolism